AGORA2 Bacillus thuringiensis HD 789: Purine synthesis
Organism: Bacillus thuringiensis HD 789
11 reactions and 13 genes.

1. adenylsuccinate lyase, EC 4.3.2.2
   N6-(1,2-Dicarboxyethyl)-AMP <-> AMP + Fumarate  (cytosol)
   Genes: BTF1_RS27405 or BTF1_RS02300
   Rhea 16856; KEGG R01083; MetaNetX MNXR95493

2. adenylosuccinate lyase, EC 4.3.2.2
   (S)-2-[5-Amino-1-(5-phospho-D-ribosyl)imidazole-4-carboxamido]succinate <-> 5-Amino-1-(5-Phospho-D-ribosyl)imidazole-4-carboxamide + Fumarate  (cytosol)
   Genes: BTF1_RS27405 or BTF1_RS02300
   MetaNetX MNXR95494

3. Phosphoribosylaminoimidazolecarboxamide Formyltransferase, EC 2.1.2.3
   10-Formyltetrahydrofolate + 5-Amino-1-(5-Phospho-D-ribosyl)imidazole-4-carboxamide <-> 5-Formamido-1-(5-phospho-D-ribosyl)imidazole-4-carboxamide + 5,6,7,8-Tetrahydrofolate  (cytosol)
   Genes: 1217737.3.5542_12.peg
   Rhea 22195; KEGG R04560; MetaNetX MNXR95639

4. IMP Cyclohydrolase, EC 2.1.2.3, 3.5.4.10
   H2O + IMP <-> 5-Formamido-1-(5-phospho-D-ribosyl)imidazole-4-carboxamide  (cytosol)
   Genes: 1217737.3.5542_12.peg
   Rhea 18448; KEGG R01127; MetaNetX MNXR100783

5. Glutamine Phosphoribosyldiphosphate Amidotransferase, EC 2.4.2.14
   L-glutamine + H2O + 5-Phospho-alpha-D-ribose 1-diphosphate -> L-glutamate + Diphosphate + 5-Phospho-beta-D-ribosylamine  (cytosol)
   Genes: 1217737.3.5539.peg
   Rhea 14908; KEGG R01072; MetaNetX MNXR100287

6. phosphoribosylglycinamide synthetase, EC 6.3.4.13
   ATP + Glycine + 5-Phospho-beta-D-ribosylamine -> ADP + N1-(5-Phospho-D-ribosyl)glycinamide + H+ + phosphate  (cytosol)
   Genes: 1217737.3.5543.peg
   MetaNetX MNXR69784

7. phosphoribosylglycinamide formyltransferase, irreversible, EC 2.1.2.2
   10-Formyltetrahydrofolate + N1-(5-Phospho-D-ribosyl)glycinamide -> N2-Formyl-N1-(5-phospho-D-ribosyl)glycinamide + H+ + 5,6,7,8-Tetrahydrofolate  (cytosol)
   Genes: 1217737.3.5541_3.peg
   MetaNetX MNXR2551

8. Phosphoribosylformylglycinamidine Synthase, EC 6.3.5.3
   ATP + N2-Formyl-N1-(5-phospho-D-ribosyl)glycinamide + L-glutamine + H2O -> ADP + 2-(Formamido)-N1-(5-phospho-D-ribosyl)acetamidine + L-glutamate + H+ + phosphate  (cytosol)
   Genes: 1217737.3.5536_7.peg or 1217737.3.5537_6.peg or 1217737.3.5538_5.peg
   MetaNetX MNXR103165

9. phosphoribosylaminoimidazole synthase, EC 6.3.3.1
   ATP + 2-(Formamido)-N1-(5-phospho-D-ribosyl)acetamidine -> ADP + 5-amino-1-(5-phospho-D-ribosyl)imidazole + 2 H+ + phosphate  (cytosol)
   Genes: 1217737.3.5540_8.peg
   MetaNetX MNXR103157

10. Phosphoribosylaminoimidazole carboxylase, EC 4.1.1.21
   5-amino-1-(5-phospho-D-ribosyl)imidazole + ATP + Bicarbonate -> 5-amino-1-(5-phospho-D-ribosyl)imidazole-4-carboxylate + ADP + H+ + phosphate  (cytosol)
   Genes: 1217737.3.5532_22.peg or 1217737.3.5533_9.peg
   MetaNetX MNXR79878

11. phosphoribosylaminoimidazolesuccinocarboxamide synthase, EC 6.3.2.6
   5-amino-1-(5-phospho-D-ribosyl)imidazole-4-carboxylate + L-aspartate + ATP -> (S)-2-[5-Amino-1-(5-phospho-D-ribosyl)imidazole-4-carboxamido]succinate + ADP + H+ + phosphate  (cytosol)
   Genes: 1217737.3.5535_10.peg
   MetaNetX MNXR103158